MD2 (SystemsBioinformatics/pub-data): Sulfolipid Biosynthesis
Organism: Pseudomonas putida KT2440
9 reactions and 1 gene.

1. Sulfoquinovosyltransferase  (n-C16 0) (SQD2_160)
   1,2-Diacyl-sn-glycerol (dihexadecanoyl, n-C16:0) + H2O + UDP-6-sulfoquinovose -> H+ + Sulfoquinovosyldiacylglycerol (n-C16 0) + UDP  (cytosol)
   Genes: PP_0778
   MetaNetX MNXR104507

2. Sulfoquinovosyltransferase  (n-C16 1) (SQD2_161)
   1,2-Diacyl-sn-glycerol (dihexadec-9-enoyl, n-C16:1) + H2O + UDP-6-sulfoquinovose -> H+ + Sulfoquinovosyldiacylglycerol (n-C16 1) + UDP  (cytosol)
   Genes: PP_0778
   MetaNetX MNXR104508

3. Sulfoquinovosyltransferase  (n-C18 0) (SQD2_180)
   1,2-Diacyl-sn-glycerol (dioctadecanoyl, n-C18:0) + H2O + UDP-6-sulfoquinovose -> H+ + Sulfoquinovosyldiacylglycerol (n-C18 0) + UDP  (cytosol)
   Genes: PP_0778
   MetaNetX MNXR104509

4. Sulfoquinovosyltransferase  (n-C18 1) (SQD2_181)
   1,2-Diacyl-sn-glycerol (dioctadec-11-enoyl, n-C18:1) + H2O + UDP-6-sulfoquinovose -> H+ + Sulfoquinovosyldiacylglycerol (n-C18 1) + UDP  (cytosol)
   Genes: PP_0778
   MetaNetX MNXR104510

5. Sulfoquinovosyltransferase  (n-C18 1) (SQD2_181_9)
   1,2-Diacyl-sn-glycerol (dioctadec-9-enoyl, n-C18 1) + H2O + UDP-6-sulfoquinovose -> H+ + Sulfoquinovosyldiacylglycerol (n-C18 1) + UDP  (cytosol)
   Genes: PP_0778
   MetaNetX MNXR104511

6. Sulfoquinovosyltransferase  (n-C18 2) (SQD2_182_9_12)
   1,2-Diacyl-sn-glycerol (dioctadec-9-12-dienoyl, n-C18 2) + H2O + UDP-6-sulfoquinovose -> H+ + Sulfoquinovosyldiacylglycerol (n-C18 2) + UDP  (cytosol)
   Genes: PP_0778
   MetaNetX MNXR104512

7. Sulfoquinovosyltransferase  (n-C18 3) (SQD2_183_6_9_12)
   1,2-Diacyl-sn-glycerol (dioctadec-6-9-12-trienoyl, n-C18 3) + H2O + UDP-6-sulfoquinovose -> H+ + Sulfoquinovosyldiacylglycerol (n-C18 3) + UDP  (cytosol)
   Genes: PP_0778
   MetaNetX MNXR104513

8. Sulfoquinovosyltransferase  (n-C18 3) (SQD2_183_9_12_15)
   1,2-Diacyl-sn-glycerol (dioctadec-9-12-15-trienoyl, n-C18 3) + H2O + UDP-6-sulfoquinovose -> H+ + Sulfoquinovosyldiacylglycerol (n-C18 3) + UDP  (cytosol)
   Genes: PP_0778
   MetaNetX MNXR104514

9. Sulfoquinovosyltransferase  (n-C18 4) (SQD2_184_6_9_12_15)
   1,2-Diacyl-sn-glycerol (dioctadec-6-9-12-15-tetraenoyl, n-C18 4) + H2O + UDP-6-sulfoquinovose -> H+ + Sulfoquinovosyldiacylglycerol (n-C18 4) + UDP  (cytosol)
   Genes: PP_0778
   MetaNetX MNXR104515